One subsystem of Gut microbiome atlas model msp_0681, a genome-scale metabolic model of Prevotella sp. CAG:617 (metagenomic species pangenome msp_0681): 12 reactions.
The model file names no subsystems; reactions are grouped by the subsystem or pathway that their identifiers have in BiGG, VMH, KEGG or MetaCyc, so a group may be only a fragment of its pathway.

1. GTP 7,8-8,9-dihydrolase, EC 3.5.4.16
   H2O + GTP → Formamidopyrimidine nucleoside triphosphate  (cytosol)

2. Formamidopyrimidine nucleoside triphosphate 7,8-8,9-dihydrolase, EC 3.5.4.16
   H2O + Formamidopyrimidine nucleoside triphosphate ⇌ Formate + H+ + 2,5-Diaminopyrimidine nucleoside triphosphate  (cytosol)

3. GTP 7,8-8,9-dihydrolase, EC 3.5.4.16, 6.-.-.-
   2,5-Diaminopyrimidine nucleoside triphosphate ⇌ 2,5-Diamino-6-(5'-triphosphoryl-3',4'-trihydroxy-2'-oxopentyl)- amino-4-oxopyrimidine  (cytosol)

4. 2-Amino-4-hydroxy-6-(erythro-1,2,3-trihydroxypropyl), EC 3.5.4.16
   2,5-Diamino-6-(5'-triphosphoryl-3',4'-trihydroxy-2'-oxopentyl)- amino-4-oxopyrimidine → H2O + 7,8-Dihydroneopterin 3'-triphosphate  (cytosol)

5. 2-Amino-4-hydroxy-6-(erythro-1,2,3-trihydroxypropyl), EC 4.2.3.12
   7,8-Dihydroneopterin 3'-triphosphate ⇌ H+ + Triphosphate + 6-Pyruvoyltetrahydropterin  (cytosol)

6. 2-Amino-4-hydroxy-6-(erythro-1,2,3-trihydroxypropyl), EC 3.1.3.1
   3 H2O + 7,8-Dihydroneopterin 3'-triphosphate → 3 Phosphate + 3 H+ + Dihydroneopterin  (cytosol)

7. 2-Amino-4-hydroxy-6-(D-erythro-1,2,3-trihydroxypropyl)-7,8-, EC 4.1.2.25
   Dihydroneopterin ⇌ Glycolaldehyde + 6-hydroxymethyl dihydropterin  (cytosol)

8. 2-Amino-4-hydroxy-6-hydroxymethyl-7,8-dihydropteridine:4-, EC 2.5.1.15
   ABEE + 6-hydroxymethyl dihydropterin → H2O + Dihydropteroate  (cytosol)

9. 7,8-dihydropteroate:L-glutamate ligase (ADP-forming), EC 6.3.2.12, 6.3.2.17
   ATP + L-Glutamate + Dihydropteroate → ADP + Phosphate + H+ + Dihydrofolate  (cytosol)

10. ATP:2-amino-4-hydroxy-6-hydroxymethyl-7,8-dihydropteridine, EC 2.7.6.3
   ATP + 6-hydroxymethyl dihydropterin → AMP + 2-Amino-4-hydroxy-6-hydroxymethyl-7-8-dihydropteridinediphosphate  (cytosol)

11. 2-Amino-4-hydroxy-6-hydroxymethyl-7,8-dihydropteridine-, EC 2.5.1.15
   ABEE + 2-Amino-4-hydroxy-6-hydroxymethyl-7-8-dihydropteridinediphosphate → PPi + Dihydropteroate  (cytosol)

12. Tetrahydrofolate:L-glutamate gamma-ligase (ADP-forming), EC 6.3.2.17
   ATP + L-Glutamate + Tetrahydrofolate → ADP + Phosphate + H+ + THF-L-glutamate  (cytosol)

Subsystem: Folate biosynthesis